1383068.3 (emmamglass/PATHGENN): Streptomycin biosynthesis
Organism: Campylobacter jejuni subsp. jejuni 00-2544
4 reactions and 4 genes.
The model file names no subsystems; reactions are grouped by the subsystem or pathway that their identifiers have in BiGG, VMH, KEGG or MetaCyc, so a group may be only a fragment of its pathway.
Gene identifiers with a prefix, such as cspf:CSF_1180, appear to be sequence matches in KEGG and can belong to other species.

- Inositol 3-phosphate + H2O → Phosphate + L-Inositol in the cytosol. Myo-Inositol-1(Or 4)-Monophosphatase (EC 3.1.3.25), encoded by cje:Cj0128c.
- NAD + L-Inositol ⇌ 2-Inosose + NADH + H+ in the cytosol. myo-Inositol:NAD+ 2-oxidoreductase (EC 1.1.1.18), encoded by cspf:CSF_1180.
- dTDPglucose → H2O + dTDP-4-oxo-6-deoxy-D-glucose in the cytosol. Dtdp-Glucose 4,6-Dehydratase (EC 4.2.1.46), encoded by tcx:Tcr_1462.
- dTDP-4-oxo-6-deoxy-D-glucose ⇌ dTDP-4-oxo-L-rhamnose in the cytosol. dTDP-4-dehydro-6-deoxy-D-glucose 3,5-epimerase (EC 5.1.3.13), encoded by cje:Cj1430c.

Genes: cje:Cj1430c, cje:Cj0128c, tcx:Tcr_1462, cspf:CSF_1180